One subsystem of SRR9220161.asm1 (Gibbons-Lab/2021_microbiome_course_data), a genome-scale metabolic model of an organism or community that the file does not name: 3 reactions and 10 genes.
The model file names no subsystems; reactions are grouped by the subsystem or pathway that their identifiers have in BiGG, VMH, KEGG or MetaCyc, so a group may be only a fragment of its pathway.

reaction | equation | compartment | EC | gene rule | PMID
Alcohol dehydrogenase  glycerol  NADP | D-Glyceraldehyde + H+ + NADPH <=> Glycerol + NADP+ | cytosol | 1.1.1.2, 1.1.1.21, 1.1.1.372, 1.1.1.72 | k141_114_24 or k141_116_28 or k141_201_11 or k141_215_5 or k141_51_79 or k141_75_47 | -
Dihydroxyacetone kinase | ATP + Dihydroxyacetone => ADP + Dihydroxyacetone phosphate + H+ | cytosol | 2.7.1.29 | k141_52_1 or k141_82_16 | -
D-Glyceraldehyde dehydrogenase | D-Glyceraldehyde + H2O + NAD+ => (R)-Glycerate + 2 H+ + NADH | cytosol | 1.2.1.3 | k141_201_13 or k141_98_51 | -

Subsystem: Glycerolipid metabolism